Lactobacillus plantarum strain I61 (Tjmoutinho/Lactobacillus): Glycolysis / Gluconeogenesis
Organism: Lactiplantibacillus plantarum
22 reactions and 42 genes.
The model file names no subsystems; reactions are grouped by the subsystem or pathway that their identifiers have in BiGG, VMH, KEGG or MetaCyc, so a group may be only a fragment of its pathway.

reaction | equation | compartment | EC | gene rule | PMID
ATP:oxaloacetate carboxy-lyase (transphosphorylating;phosphoenolpyruvate-forming) | ATP + Oxaloacetate => ADP + CO2 + Phosphoenolpyruvate | cytosol | 4.1.1.49 | 1590_._324_._peg_._733 | -
ITP:oxaloacetate carboxy-lyase (adding ITP; phosphoenolpyruvate-forming) | Oxaloacetate + ITP <=> CO2 + Phosphoenolpyruvate + IDP | cytosol | 4.1.1.32 | 1590_._324_._peg_._191 | -
ATP:pyruvate 2-O-phosphotransferase | ATP + Pyruvate <=> ADP + Phosphoenolpyruvate + H+ | cytosol | 2.7.1.40 | 1590_._324_._peg_._1039 | -
2-phospho-D-glycerate hydro-lyase (phosphoenolpyruvate-forming) | 2-Phospho-D-glycerate <=> H2O + Phosphoenolpyruvate | cytosol | 4.2.1.11 | 1590_._324_._peg_._1019 or 1590_._324_._peg_._901 | -
Salicin 6-phosphate glucohydrolase | H2O + Salicin-6P => beta-D-Glucose 6-phosphate + Saligenin | cytosol | 3.2.1.86 | (1590_._324_._peg_._1143 or 1590_._324_._peg_._1904 or 1590_._324_._peg_._1905 or 1590_._324_._peg_._2103 or 1590_._324_._peg_._2188 or 1590_._324_._peg_._28 or 1590_._324_._peg_._2801 or 1590_._324_._peg_._648 or 1590_._324_._peg_._649 or 1590_._324_._peg_._652) or (1590_._324_._peg_._1143 or 1590_._324_._peg_._1904 or 1590_._324_._peg_._1905 or 1590_._324_._peg_._2103 or 1590_._324_._peg_._2188 or 1590_._324_._peg_._28 or 1590_._324_._peg_._2801 or 1590_._324_._peg_._648 or 1590_._324_._peg_._649 or 1590_._324_._peg_._652) | -
beta-D-Glucose 6-phosphate ketol-isomerase | beta-D-Glucose 6-phosphate <=> D-fructose-6-phosphate | cytosol | 5.3.1.9 | 1590_._324_._peg_._3116 | -
ATP:beta-D-glucose 6-phosphotransferase | ATP + beta-D-Glucose <=> ADP + H+ + beta-D-Glucose 6-phosphate | cytosol | 2.7.1.1, 2.7.1.2 | 1590_._324_._peg_._154 | -
alpha-D-Glucose 6-phosphate ketol-isomerase | D-glucose-6-phosphate <=> beta-D-Glucose 6-phosphate | cytosol | 5.1.3.15, 5.3.1.9 | 1590_._324_._peg_._3116 | -
D-Glyceraldehyde-3-phosphate:NAD+ oxidoreductase(phosphorylating) | NAD + Phosphate + Glyceraldehyde3-phosphate <=> NADH + H+ + 1,3-Bisphospho-D-glycerate | cytosol | 1.2.1.12, 1.2.1.59 | 1590_._324_._peg_._898 | -
ATP:3-phospho-D-glycerate 1-phosphotransferase | ATP + 3-Phosphoglycerate <=> ADP + 1,3-Bisphospho-D-glycerate | cytosol | 2.7.2.3 | 1590_._324_._peg_._899 | -
GTP:oxaloacetate carboxy-lyase (adding GTP;phosphoenolpyruvate-forming) | Oxaloacetate + GTP => CO2 + GDP + Phosphoenolpyruvate | cytosol | 4.1.1.32 | 1590_._324_._peg_._191 | -
(S)-Lactate:NAD+ oxidoreductase | NAD + L-Lactate <=> NADH + Pyruvate + H+ | cytosol | 1.1.1.27 | (1590_._324_._peg_._1387 or 1590_._324_._peg_._2435 or 1590_._324_._peg_._2638 or 1590_._324_._peg_._2823 or 1590_._324_._peg_._3134) or (1590_._324_._peg_._1387 or 1590_._324_._peg_._2435 or 1590_._324_._peg_._2638 or 1590_._324_._peg_._2823 or 1590_._324_._peg_._3134) | -
pyruvate:thiamin diphosphate acetaldehydetransferase (decarboxylating) | Pyruvate + TPP + H+ => CO2 + 2-Hydroxyethyl-ThPP | cytosol | 1.2.4.1, 2.2.1.6, 4.1.1.1 | 1590_._324_._peg_._1462 or (1590_._324_._peg_._1306 and 1590_._324_._peg_._1307) | -
2-(alpha-Hydroxyethyl)thiamine diphosphate:lipoamide | Lipoamide + 2-Hydroxyethyl-ThPP <=> TPP + S-Acetyldihydrolipoamide | cytosol | 1.2.4.1 | 1590_._324_._peg_._1306 and 1590_._324_._peg_._1307 | -
acetyl-CoA:enzyme N6-(dihydrolipoyl)lysine S-acetyltransferase | Acetyl-CoA + Dihydrolipoamide <=> CoA + S-Acetyldihydrolipoamide | cytosol | 2.3.1.12 | 1590_._324_._peg_._1305 | -
D-glyceraldehyde-3-phosphate aldose-ketose-isomerase | Glyceraldehyde3-phosphate <=> Glycerone-phosphate | cytosol | 5.3.1.1 | 1590_._324_._peg_._900 | -
Arbutin 6-phosphate glucohydrolase | H2O + Arbutin-6P => Quinol + beta-D-Glucose 6-phosphate | cytosol | 3.2.1.86 | (1590_._324_._peg_._1143 or 1590_._324_._peg_._1904 or 1590_._324_._peg_._1905 or 1590_._324_._peg_._2103 or 1590_._324_._peg_._2188 or 1590_._324_._peg_._28 or 1590_._324_._peg_._2801 or 1590_._324_._peg_._648 or 1590_._324_._peg_._649 or 1590_._324_._peg_._652) or (1590_._324_._peg_._1143 or 1590_._324_._peg_._1904 or 1590_._324_._peg_._1905 or 1590_._324_._peg_._2103 or 1590_._324_._peg_._2188 or 1590_._324_._peg_._28 or 1590_._324_._peg_._2801 or 1590_._324_._peg_._648 or 1590_._324_._peg_._649 or 1590_._324_._peg_._652) | -
2-Phospho-D-glycerate 2,3-phosphomutase | 2-Phospho-D-glycerate <=> 3-Phosphoglycerate | cytosol | 5.4.2.1, 5.4.2.11, 5.4.2.12 | 1590_._324_._peg_._3045 or 1590_._324_._peg_._781 | -
Ethanol:NAD+ oxidoreductase | NAD + Ethanol <=> NADH + H+ + Acetaldehyde | cytosol | 1.1.1.1, 1.1.1.71 | (1590_._324_._peg_._1178 or 1590_._324_._peg_._1640 or 1590_._324_._peg_._2037 or 1590_._324_._peg_._237 or 1590_._324_._peg_._394) or (1590_._324_._peg_._1178 or 1590_._324_._peg_._1640 or 1590_._324_._peg_._2037 or 1590_._324_._peg_._237 or 1590_._324_._peg_._394) | -
Acetaldehyde:NAD+ oxidoreductase | H2O + NAD + Acetaldehyde => NADH + Acetate + 2 H+ | cytosol | 1.2.1.3, 1.2.1.5 | 1590_._324_._peg_._455 | -
alpha-D-Glucose 1-phosphate 1,6-phosphomutase | Glucose-1-phosphate <=> D-glucose-6-phosphate | cytosol | 5.4.2.2, 5.4.2.5 | 1590_._324_._peg_._877 or (1590_._324_._peg_._442 or 1590_._324_._peg_._469) | -
D-glucose 1-epimerase | D-Glucose <=> beta-D-Glucose | cytosol | 5.1.3.3 | 1590_._324_._peg_._3163 or 1590_._324_._peg_._670 | -

Genes: 1590_._324_._peg_._733, 1590_._324_._peg_._1306, 1590_._324_._peg_._1307, 1590_._324_._peg_._191, 1590_._324_._peg_._1039, 1590_._324_._peg_._1143, 1590_._324_._peg_._1904, 1590_._324_._peg_._1905, 1590_._324_._peg_._2103, 1590_._324_._peg_._2188, 1590_._324_._peg_._28, 1590_._324_._peg_._2801, 1590_._324_._peg_._648, 1590_._324_._peg_._649, 1590_._324_._peg_._652, 1590_._324_._peg_._898, 1590_._324_._peg_._455, 1590_._324_._peg_._3116, 1590_._324_._peg_._1387, 1590_._324_._peg_._2435, 1590_._324_._peg_._2638, 1590_._324_._peg_._2823, 1590_._324_._peg_._3134, 1590_._324_._peg_._900, 1590_._324_._peg_._1305, 1590_._324_._peg_._154, 1590_._324_._peg_._899, 1590_._324_._peg_._3045, 1590_._324_._peg_._781, 1590_._324_._peg_._1178, 1590_._324_._peg_._1640, 1590_._324_._peg_._2037, 1590_._324_._peg_._237, 1590_._324_._peg_._394, 1590_._324_._peg_._1462, 1590_._324_._peg_._1019, 1590_._324_._peg_._901, 1590_._324_._peg_._877, 1590_._324_._peg_._442, 1590_._324_._peg_._469, 1590_._324_._peg_._3163, 1590_._324_._peg_._670